One subsystem of MAGs_co_7478 (ParkinsonLab/ChickenGIT_modeling), a genome-scale metabolic model of an organism or community that the file does not name: 19 reactions and 4 genes.

1. acetyl-CoA:phosphate acetyltransferase, EC 2.3.1.8
   Phosphate + Acetyl-CoA <-> CoA + Acetylphosphate  (cytosol)
   Genes: MAGs_co_7478_fna21_3119_4108
   KEGG R00230; MetaNetX MNXR103319

2. ATP:acetate phosphotransferase, EC 2.7.2.1
   ATP + Acetate <-> ADP + Acetylphosphate  (cytosol)
   Genes: MAGs_co_7478_fna21_4130_5323
   KEGG R00315; MetaNetX MNXR95269

3. Ethanol:NAD+ oxidoreductase, EC 1.1.1.1
   NAD + Ethanol <-> H+ + NADH + Acetaldehyde  (cytosol)
   Genes: MAGs_co_7478_fna6_12642_13766
   KEGG R00754; MetaNetX MNXR95725

4. Glycerol:NAD+ oxidoreductase, EC 1.1.1.1
   NAD + Glycerol <-> H+ + NADH + D-Glyceraldehyde  (cytosol)
   Genes: MAGs_co_7478_fna6_12642_13766
   KEGG R01036; MetaNetX MNXR95709

5. Retinol:NAD+ oxidoreductase, EC 1.1.1.1
   NAD + Retinol <-> H+ + NADH + Retinal  (cytosol)
   Genes: MAGs_co_7478_fna6_12642_13766
   KEGG R02124; MetaNetX MNXR103439

6. Propane-1,3-diol:NAD+ 1-oxidoreductase, EC 1.1.1.202
   H+ + NADH + Propanal <-> NAD + Optal  (cytosol)
   Genes: MAGs_co_7478_fna6_12729_13769
   KEGG R02377; MetaNetX MNXR95727

7. Phenylethylalcohol:NAD+ oxidoreductase, EC 1.1.1.1
   NAD + 2-phenylethanol <-> H+ + NADH + alpha-Tolualdehyde  (cytosol)
   Genes: MAGs_co_7478_fna6_12642_13766
   KEGG R02611; MetaNetX MNXR95722

8. 4-Hydroxyphenylethanol:NAD+ oxidoreductase, EC 1.1.1.1
   NAD + Tyrosol <-> H+ + NADH + 4-Hydroxyphenylacetaldehyde  (cytosol)
   Genes: MAGs_co_7478_fna6_12642_13766
   KEGG R04304; MetaNetX MNXR108795

9. rxn03282, EC 1.1.1.1
   NAD + 5beta-Cholestane-3alpha,7alpha,26-triol <-> H+ + NADH + 3alpha,7alpha-Dihydroxy-5beta-cholestan-26-al  (cytosol)
   Genes: MAGs_co_7478_fna6_12642_13766
   KEGG R04805; MetaNetX MNXR109129

10. 3,4-Dihydroxyphenylethyleneglycol:NAD+ oxidoreductase, EC 1.1.1.1
   NAD + 3,4-Dihydroxyphenylethyleneglycol <-> H+ + NADH + 3,4-Dihydroxymandelaldehyde  (cytosol)
   Genes: MAGs_co_7478_fna6_12642_13766
   KEGG R04880; MetaNetX MNXR94833

11. 3-Methylbutanol:NAD(P) oxidoreductase, EC 1.1.1.1
   NAD + Isoamyl alcohol <-> H+ + NADH + 3-Methylbutanal  (cytosol)
   Genes: MAGs_co_7478_fna6_12642_13766
   MetaNetX MNXR95720

12. 1-hydroxymethylnaphthalene:NAD+ oxidoreductase, EC 1.1.1.1
   NAD + 1-Naphthalenemethanol <-> H+ + NADH + 1-Naphthaldehyde  (cytosol)
   Genes: MAGs_co_7478_fna6_12642_13766
   KEGG R06917; MetaNetX MNXR110642

13. (2-naphthyl)methanol:NAD+ oxidoreductase, EC 1.1.1.1
   NAD + (2-Naphthyl)methanol <-> H+ + NADH + 2-Naphthaldehyde  (cytosol)
   Genes: MAGs_co_7478_fna6_12642_13766
   KEGG R06927; MetaNetX MNXR110652

14. Trichloroethanol:NAD+ oxidoreductase, EC 1.1.1.1
   H+ + NADH + Chloral hydrate -> H2O + NAD + Trichloroethanol  (cytosol)
   Genes: MAGs_co_7478_fna6_12642_13766
   KEGG R07105; MetaNetX MNXR110813

15. alcophosphamide:NAD+ oxidoreductase, EC 1.1.1.1
   H+ + NADH + Aldophosphamide <-> NAD + Alcophosphamide  (cytosol)
   Genes: MAGs_co_7478_fna6_12642_13766
   KEGG R08281; MetaNetX MNXR111836

16. 2-phenyl-1,3-propanediol monocarbamate:NAD+ oxidoreductase, EC 1.1.1.1
   NAD + 2-Phenyl-1,3-propanediol monocarbamate <-> H+ + NADH + 3-Carbamoyl-2-phenylpropionaldehyde  (cytosol)
   Genes: MAGs_co_7478_fna6_12642_13766
   KEGG R08306; MetaNetX MNXR111858

17. 4-hydroxy-5-phenyltetrahydro-1,3-oxazin-2-one:NAD+ oxidoreductase, EC 1.1.1.1
   NAD + 4-Hydroxy-5-phenyltetrahydro-1,3-oxazin-2-one <-> H+ + NADH + 5-Phenyl-1,3-oxazinane-2,4-dione  (cytosol)
   Genes: MAGs_co_7478_fna6_12642_13766
   KEGG R08310; MetaNetX MNXR111862

18. trans-3-Chloro-2-propene-1-ol:NAD+ oxidoreductase, EC 1.1.1.1
   NAD + trans-3-Chloro-2-propene-1-ol <-> H+ + NADH + 3-Chloroallyl aldehyde  (cytosol)
   Genes: MAGs_co_7478_fna6_12642_13766
   KEGG R05233; MetaNetX MNXR109409

19. cis-3-Chloro-2-propene-1-ol:NAD+ oxidoreductase, EC 1.1.1.1
   NAD + cis-3-Chloro-2-propene-1-ol <-> H+ + NADH + cis-3-Chloroallyl aldehyde  (cytosol)
   Genes: MAGs_co_7478_fna6_12642_13766
   KEGG R05234; MetaNetX MNXR109410

Genes: MAGs_co_7478_fna21_3119_4108, MAGs_co_7478_fna21_4130_5323, MAGs_co_7478_fna6_12642_13766, MAGs_co_7478_fna6_12729_13769

Subsystem: acetylene degradation